Keratan sulfate biosynthesis in Homo sapiens
Subsystem of model_modified (SysBioChalmers/EnzymeConstrained_humanModels), a genome-scale metabolic model of Homo sapiens. It holds 56 reactions and 13 genes.

reaction | equation | compartment | EC | gene rule | PMID
HMR_7335 | CMP-N-acetylneuraminate + l2fn2m2masn => CMP + H+ + keratan sulfate I biosynthesis, precursor 1 | Golgi apparatus | 2.4.99.6 | ST3GAL4 or ST3GAL3 | -
HMR_7336 | keratan sulfate I biosynthesis, precursor 1 + UDP-N-acetylglucosamine => H+ + keratan sulfate I biosynthesis, precursor 2 + UDP | Golgi apparatus | - | B3GNT2 or B4GAT1 or QTGAL or B3GNT4 | -
HMR_7337 | keratan sulfate I biosynthesis, precursor 2 + UDP-galactose => H+ + keratan sulfate I biosynthesis, precursor 3 + UDP | Golgi apparatus | - | B4GALT1 or B4GALT2 or B4GALT5 or B4GALT3 | -
HMR_7338 | keratan sulfate I biosynthesis, precursor 3 + UDP-N-acetylglucosamine => H+ + keratan sulfate I biosynthesis, precursor 4 + UDP | Golgi apparatus | - | B3GNT2 or B4GAT1 or QTGAL or B3GNT4 | -
HMR_7339 | keratan sulfate I biosynthesis, precursor 4 + PAPS => H+ + keratan sulfate I biosynthesis, precursor 5 + PAP | Golgi apparatus | 2.8.2.- | CHST2 | -
HMR_7340 | keratan sulfate I biosynthesis, precursor 5 + UDP-galactose => H+ + keratan sulfate I biosynthesis, precursor 6 + UDP | Golgi apparatus | - | B4GALT1 or B4GALT2 or B4GALT5 or B4GALT3 | -
HMR_7341 | keratan sulfate I biosynthesis, precursor 6 + UDP-N-acetylglucosamine => H+ + keratan sulfate I biosynthesis, precursor 7 + UDP | Golgi apparatus | - | B3GNT2 or B4GAT1 or QTGAL or B3GNT4 | -
HMR_7342 | keratan sulfate I biosynthesis, precursor 7 + PAPS => H+ + keratan sulfate I biosynthesis, precursor 8 + PAP | Golgi apparatus | 2.8.2.- | CHST2 | -
HMR_7343 | keratan sulfate I biosynthesis, precursor 8 + UDP-galactose => H+ + keratan sulfate I biosynthesis, precursor 9 + UDP | Golgi apparatus | - | B4GALT1 or B4GALT2 or B4GALT5 or B4GALT3 | -
HMR_7344 | keratan sulfate I biosynthesis, precursor 9 + UDP-N-acetylglucosamine => H+ + keratan sulfate I biosynthesis, precursor 10 + UDP | Golgi apparatus | - | B3GNT2 or B4GAT1 or QTGAL or B3GNT4 | -
HMR_7345 | keratan sulfate I biosynthesis, precursor 10 + PAPS => H+ + keratan sulfate I biosynthesis, precursor 11 + PAP | Golgi apparatus | 2.8.2.- | CHST2 | -
HMR_7346 | keratan sulfate I biosynthesis, precursor 11 + UDP-galactose => H+ + keratan sulfate I biosynthesis, precursor 12 + UDP | Golgi apparatus | - | B4GALT1 or B4GALT2 or B4GALT5 or B4GALT3 | -
HMR_7347 | keratan sulfate I biosynthesis, precursor 12 + UDP-N-acetylglucosamine => H+ + keratan sulfate I biosynthesis, precursor 13 + UDP | Golgi apparatus | - | B3GNT2 or B4GAT1 or QTGAL or B3GNT4 | -
HMR_7348 | keratan sulfate I biosynthesis, precursor 13 + PAPS => H+ + keratan sulfate I biosynthesis, precursor 14 + PAP | Golgi apparatus | 2.8.2.- | CHST2 | -
HMR_7349 | keratan sulfate I biosynthesis, precursor 14 + UDP-galactose => H+ + keratan sulfate I biosynthesis, precursor 15 + UDP | Golgi apparatus | - | B4GALT1 or B4GALT2 or B4GALT5 or B4GALT3 | -
HMR_7350 | keratan sulfate I biosynthesis, precursor 15 + UDP-N-acetylglucosamine => H+ + keratan sulfate I biosynthesis, precursor 16 + UDP | Golgi apparatus | - | B3GNT2 or B4GAT1 or QTGAL or B3GNT4 | -
HMR_7351 | keratan sulfate I biosynthesis, precursor 16 + PAPS => H+ + keratan sulfate I biosynthesis, precursor 17 + PAP | Golgi apparatus | 2.8.2.- | CHST2 | -
HMR_7352 | keratan sulfate I biosynthesis, precursor 17 + UDP-galactose => H+ + keratan sulfate I biosynthesis, precursor 18 + UDP | Golgi apparatus | - | B4GALT1 or B4GALT2 or B4GALT5 or B4GALT3 | -
HMR_7353 | keratan sulfate I biosynthesis, precursor 18 + UDP-N-acetylglucosamine => H+ + keratan sulfate I biosynthesis, precursor 19 + UDP | Golgi apparatus | - | B3GNT2 or B4GAT1 or QTGAL or B3GNT4 | -
HMR_7354 | keratan sulfate I biosynthesis, precursor 19 + PAPS => H+ + keratan sulfate I biosynthesis, precursor 20 + PAP | Golgi apparatus | 2.8.2.- | CHST2 | -
HMR_7355 | keratan sulfate I biosynthesis, precursor 20 + UDP-galactose => H+ + keratan sulfate I biosynthesis, precursor 21 + UDP | Golgi apparatus | - | B4GALT1 or B4GALT2 or B4GALT5 or B4GALT3 | -
HMR_7356 | keratan sulfate I biosynthesis, precursor 21 + UDP-N-acetylglucosamine => H+ + keratan sulfate I biosynthesis, precursor 22 + UDP | Golgi apparatus | - | B3GNT2 or B4GAT1 or QTGAL or B3GNT4 | -
HMR_7357 | keratan sulfate I biosynthesis, precursor 22 + PAPS => H+ + keratan sulfate I biosynthesis, precursor 23 + PAP | Golgi apparatus | 2.8.2.- | CHST2 | -
HMR_7358 | keratan sulfate I biosynthesis, precursor 23 + UDP-galactose => H+ + keratan sulfate I biosynthesis, precursor 24 + UDP | Golgi apparatus | - | B4GALT1 or B4GALT2 or B4GALT5 or B4GALT3 | -
HMR_7359 | keratan sulfate I biosynthesis, precursor 24 + UDP-N-acetylglucosamine => H+ + keratan sulfate I biosynthesis, precursor 25 + UDP | Golgi apparatus | - | B3GNT2 or B4GAT1 or QTGAL or B3GNT4 | -
HMR_7360 | keratan sulfate I biosynthesis, precursor 25 + PAPS => H+ + keratan sulfate I biosynthesis, precursor 26 + PAP | Golgi apparatus | 2.8.2.- | CHST2 | -
HMR_7361 | keratan sulfate I biosynthesis, precursor 26 + UDP-galactose => H+ + keratan sulfate I biosynthesis, precursor 27 + UDP | Golgi apparatus | - | B4GALT1 or B4GALT2 or B4GALT5 or B4GALT3 | -
HMR_7362 | keratan sulfate I biosynthesis, precursor 27 + UDP-N-acetylglucosamine => H+ + keratan sulfate I biosynthesis, precursor 28 + UDP | Golgi apparatus | - | B3GNT2 or B4GAT1 or QTGAL or B3GNT4 | -
HMR_7363 | keratan sulfate I biosynthesis, precursor 28 + PAPS => H+ + keratan sulfate I biosynthesis, precursor 29 + PAP | Golgi apparatus | 2.8.2.- | CHST2 | -
HMR_7364 | keratan sulfate I biosynthesis, precursor 29 + UDP-galactose => H+ + keratan sulfate I biosynthesis, precursor 30 + UDP | Golgi apparatus | - | B4GALT1 or B4GALT2 or B4GALT5 or B4GALT3 | -
HMR_7365 | keratan sulfate I biosynthesis, precursor 30 + UDP-N-acetylglucosamine => H+ + keratan sulfate I biosynthesis, precursor 31 + UDP | Golgi apparatus | - | B3GNT2 or B4GAT1 or QTGAL or B3GNT4 | -
HMR_7366 | keratan sulfate I biosynthesis, precursor 31 + PAPS => H+ + keratan sulfate I biosynthesis, precursor 32 + PAP | Golgi apparatus | 2.8.2.- | CHST2 | -
HMR_7367 | keratan sulfate I biosynthesis, precursor 32 + UDP-galactose => H+ + keratan sulfate I biosynthesis, precursor 33 + UDP | Golgi apparatus | - | B4GALT1 or B4GALT2 or B4GALT5 or B4GALT3 | -
HMR_7368 | keratan sulfate I biosynthesis, precursor 33 + UDP-N-acetylglucosamine => H+ + keratan sulfate I biosynthesis, precursor 34 + UDP | Golgi apparatus | - | B3GNT2 or B4GAT1 or QTGAL or B3GNT4 | -
HMR_7369 | keratan sulfate I biosynthesis, precursor 34 + PAPS => H+ + keratan sulfate I biosynthesis, precursor 35 + PAP | Golgi apparatus | 2.8.2.- | CHST2 | -
HMR_7370 | keratan sulfate I biosynthesis, precursor 35 + UDP-galactose => H+ + keratan sulfate I biosynthesis, precursor 36 + UDP | Golgi apparatus | - | B4GALT1 or B4GALT2 or B4GALT5 or B4GALT3 | -
HMR_7442 | CMP-N-acetylneuraminate + core 2 => CMP + H+ + keratan sulfate II biosynthesis, precursor 1 | Golgi apparatus | 2.4.99.4 | ST3GAL1 or ST3GAL4 or ST3GAL2 | -
HMR_7443 | keratan sulfate II biosynthesis, precursor 1 + UDP-galactose => H+ + keratan sulfate II biosynthesis, precursor 2 + UDP | Golgi apparatus | - | B4GALT1 or B4GALT2 or B4GALT5 or B4GALT3 | -
HMR_7444 | keratan sulfate II biosynthesis, precursor 2 + UDP-N-acetylglucosamine => H+ + keratan sulfate II biosynthesis, precursor 3 + UDP | Golgi apparatus | - | B3GNT2 or B4GAT1 or QTGAL or B3GNT4 | -
HMR_7445 | keratan sulfate II biosynthesis, precursor 3 + UDP-galactose => H+ + keratan sulfate II biosynthesis, precursor 4 + UDP | Golgi apparatus | - | B4GALT1 or B4GALT2 or B4GALT5 or B4GALT3 | -
HMR_7446 | keratan sulfate II biosynthesis, precursor 4 + UDP-N-acetylglucosamine => H+ + keratan sulfate II biosynthesis, precursor 5 + UDP | Golgi apparatus | - | B3GNT2 or B4GAT1 or QTGAL or B3GNT4 | -
HMR_7447 | keratan sulfate II biosynthesis, precursor 5 + PAPS => H+ + keratan sulfate II biosynthesis, precursor 6 + PAP | Golgi apparatus | 2.8.2.- | CHST2 | -
HMR_7448 | keratan sulfate II biosynthesis, precursor 6 + UDP-galactose => H+ + keratan sulfate II biosynthesis, precursor 7 + UDP | Golgi apparatus | - | B4GALT1 or B4GALT2 or B4GALT5 or B4GALT3 | -
HMR_7449 | keratan sulfate II biosynthesis, precursor 7 + UDP-N-acetylglucosamine => H+ + keratan sulfate II biosynthesis, precursor 8 + UDP | Golgi apparatus | - | B3GNT2 or B4GAT1 or QTGAL or B3GNT4 | -
HMR_7450 | keratan sulfate II biosynthesis, precursor 8 + PAPS => H+ + keratan sulfate II biosynthesis, precursor 9 + PAP | Golgi apparatus | 2.8.2.- | CHST2 | -
HMR_7451 | keratan sulfate II biosynthesis, precursor 9 + UDP-galactose => H+ + keratan sulfate II biosynthesis, precursor 10 + UDP | Golgi apparatus | - | B4GALT1 or B4GALT2 or B4GALT5 or B4GALT3 | -
HMR_7471 | core 4 + 2 UDP-galactose => 2 H+ + keratan sulfate II (core 4-linked), biosynthesis, precursor 1 + 2 UDP | Golgi apparatus | - | B4GALT1 or B4GALT2 or B4GALT5 or B4GALT3 | -
HMR_7472 | CMP-N-acetylneuraminate + keratan sulfate II (core 4-linked), biosynthesis, precursor 1 => CMP + H+ + keratan sulfate II (core 4-linked), biosynthesis, precursor 2 | Golgi apparatus | 2.4.99.4 | ST3GAL1 or ST3GAL4 or ST3GAL2 | -
HMR_7473 | keratan sulfate II (core 4-linked), biosynthesis, precursor 2 + UDP-N-acetylglucosamine => H+ + keratan sulfate II (core 4-linked), biosynthesis, precursor 3 + UDP | Golgi apparatus | - | B3GNT2 or B4GAT1 or QTGAL or B3GNT4 | -
HMR_7474 | keratan sulfate II (core 4-linked), biosynthesis, precursor 3 + UDP-galactose => H+ + keratan sulfate II (core 4-linked), biosynthesis, precursor 4 + UDP | Golgi apparatus | - | B4GALT1 or B4GALT2 or B4GALT5 or B4GALT3 | -
HMR_7475 | keratan sulfate II (core 4-linked), biosynthesis, precursor 4 + UDP-N-acetylglucosamine => H+ + keratan sulfate II (core 4-linked), biosynthesis, precursor 5 + UDP | Golgi apparatus | - | B3GNT2 or B4GAT1 or QTGAL or B3GNT4 | -
HMR_7476 | keratan sulfate II (core 4-linked), biosynthesis, precursor 5 + PAPS => H+ + keratan sulfate II (core 4-linked), biosynthesis, precursor 6 + PAP | Golgi apparatus | 2.8.2.- | CHST2 | -
HMR_7477 | keratan sulfate II (core 4-linked), biosynthesis, precursor 6 + UDP-galactose => H+ + keratan sulfate II (core 4-linked), biosynthesis, precursor 7 + UDP | Golgi apparatus | - | B4GALT1 or B4GALT2 or B4GALT5 or B4GALT3 | -
HMR_7478 | keratan sulfate II (core 4-linked), biosynthesis, precursor 7 + UDP-N-acetylglucosamine => H+ + keratan sulfate II (core 4-linked), biosynthesis, precursor 8 + UDP | Golgi apparatus | - | B3GNT2 or B4GAT1 or QTGAL or B3GNT4 | -
HMR_7479 | keratan sulfate II (core 4-linked), biosynthesis, precursor 8 + PAPS => H+ + keratan sulfate II (core 4-linked), biosynthesis, precursor 9 + PAP | Golgi apparatus | 2.8.2.- | CHST2 | -
HMR_7480 | keratan sulfate II (core 4-linked), biosynthesis, precursor 9 + UDP-galactose => H+ + keratan sulfate II (core 4-linked), biosynthesis, precursor 10 + UDP | Golgi apparatus | - | B4GALT1 or B4GALT2 or B4GALT5 or B4GALT3 | -